Cardiolipin Biosynthesis CL(i-15:0/i-16:0/i-19:0/i-21:0) (PW604583)

Organism: Bos taurus
Category: Metabolic
Propagated by homology from PW466272

Summary:
Cardiolipin (CL) is an important component of the inner mitochondrial membrane where it constitutes about 20% of the total lipid composition. It is essential for the optimal function of numerous enzymes that are involved in mitochondrial energy metabolism (Wikipedia). Cardiolipin biosynthesis occurs mainly in the mitochondria, but there also exists an alternative synthesis route for CDP-diacylglycerol that takes place in the endoplasmic reticulum. This second route may supplement this pathway. All membrane-localized enzymes are coloured dark green in the image. First, dihydroxyacetone phosphate (or glycerone phosphate) from glycolysis is used by the cytosolic enzyme glycerol-3-phosphate dehydrogenase [NAD(+)] to synthesize sn-glycerol 3-phosphate. Second, the mitochondrial outer membrane enzyme glycerol-3-phosphate acyltransferase esterifies an acyl-group to the sn-1 position of sn-glycerol 3-phosphate to form 1-acyl-sn-glycerol 3-phosphate (lysophosphatidic acid or LPA). Third, the enzyme 1-acyl-sn-glycerol-3-phosphate acyltransferase converts LPA into phosphatidic acid (PA or 1,2-diacyl-sn-glycerol 3-phosphate) by esterifying an acyl-group to the sn-2 position of the glycerol backbone. PA is then transferred to the inner mitochondrial membrane to continue cardiolipin synthesis. Fourth, magnesium-dependent phosphatidate cytidylyltransferase catalyzes the conversion of PA into CDP-diacylglycerol. Fifth, CDP-diacylglycerol--glycerol-3-phosphate 3-phosphatidyltransferase synthesizes phosphatidylglycerophosphate (PGP). Sixth, phosphatidylglycerophosphatase and protein-tyrosine phosphatase dephosphorylates PGP to form phosphatidylglycerol (PG). Last, cardiolipin synthase catalyzes the synthesis of cardiolipin by transferring a phosphatidyl group from a second CDP-diacylglycerol to PG. It requires a divalent metal cation cofactor.

Reactions among these elements:
1. Dihydroxyacetone phosphate + NADH => Glycerol 3-phosphate + NAD; enzyme: Glycerol-3-phosphate dehydrogenase [NAD(+)], cytoplasmic (GPD1)
2. Isopentadecanoyl-CoA + Glycerol 3-phosphate => Coenzyme A + LysoPA(i-15:0/0:0); enzyme: Glycerol-3-phosphate acyltransferase

Proteins:
Glycerol-3-phosphate dehydrogenase [NAD(+)], cytoplasmic (GPD1, Q5EA88); Glycerol-3-phosphate dehydrogenase [NAD(+)], cytoplasmic (GPD1, Q2HJE6); Phosphatidate cytidylyltransferase 2 (CDS2, A0JNC1); CDP-diacylglycerol--glycerol-3-phosphate 3-phosphatidyltransferase, mitochondrial (PGS1, Q2KJ28); Glycerol-3-phosphate acyltransferase; 1-Acyl-sn-glycerol-3-phosphate acyltransferase epsilon; Phosphatidylglycerophosphatase and protein-tyrosine phosphatase 1; Cardiolipin synthase

Genes in the diagram:
GPAM, AGPAT4, PTPMT1, CRLS1

Metabolites:
CDP-DG(i-15:0/i-16:0); CDP-DG(i-19:0/i-21:0); Coenzyme A; Cytidine monophosphate; Cytidine triphosphate; Dihydroxyacetone phosphate; Glycerol 3-phosphate; Hydrogen Ion; Isohexadecanoyl-CoA; Isopentadecanoyl-CoA; LysoPA(i-15:0/0:0); NAD; NADH; PG(16:0/16:0); Phosphate; Pyrophosphate; Water